One subsystem of AGORA2 Bacillus cereus G9241, a genome-scale metabolic model of Bacillus cereus G9241, version 2.01: 4 reactions and 4 genes.

reaction | equation | compartment | EC | gene rule | PMID
(R)-reticuline:NADP+ oxidoreductase | 1,2-Dehydroreticulinium + Nicotinamide adenine dinucleotide phosphate - reduced <-> Nicotinamide adenine dinucleotide phosphate + (R)-Reticuline | cytosol | - | AQ16_RS00640 | -
S-Adenosyl-L-methionine:unsaturated-phospholipid methyltransferase | S-Adenosyl-L-methionine + Phospholipid olefinic fatty acid <-> S-Adenosyl-L-homocysteine + proton + Phospholipid methylene fatty acid | cytosol | - | AQ16_RS05265 | -
S-Adenosyl-L-methionine: Avermectin B2a aglycone methyltransferase | Avermectin B2a aglycone + S-Adenosyl-L-methionine <-> S-Adenosyl-L-homocysteine + Avermectin A2a aglycone + proton | cytosol | - | AQ16_RS06835 or WP_000428850.1 | -
S-adenosyl-L-homocysteine:Norgalanthamine N-methyltransferase | S-Adenosyl-L-methionine + Epinorgalanthamine <-> S-Adenosyl-L-homocysteine + Galanthamine + proton | cytosol | - | AQ16_RS06835 or WP_000428850.1 | -

Genes: AQ16_RS00640, AQ16_RS05265, AQ16_RS06835, WP_000428850.1

Subsystem: Isoquinoline alkaloid biosynthesis